Valine, leucine, and isoleucine metabolism in Streptococcus mutans NFSM2
Subsystem of AGORA2 Streptococcus mutans NFSM2, a genome-scale metabolic model of Streptococcus mutans NFSM2, version 2.01. It holds 26 reactions and 20 genes.

reaction | equation | compartment | EC | gene rule | PMID
ACOADH2: acyl-CoA dehydrogenase (Isobutiryl-CoA) | 2 isobutyryl-CoA(4-) + O2 -> 2 2-Methylprop-2-enoyl-CoA + 2 H2O | cytosol | 1.3.8.1 | SMU52_RS06835 | -
DHAD1: dihydroxy-acid dehydratase (2,3-dihydroxy-3-methylbutanoate) | (R)-2,3-Dihydroxy-3-methylbutanoate -> 3-methyl-2-oxobutanoate + H2O | cytosol | 4.2.1.9 | 857141.3.62.peg | -
3MOBS: 3-methyl-2-oxobutanoate synthase | 3-Carboxy-3-hydroxy-4-methylpentanoate + CoA + H+ <-> 3-methyl-2-oxobutanoate + Acetyl-CoA + H2O | cytosol | 2.3.3.13, 4.1.3.12 | 857141.3.25.peg | -
VALTA: Valine Transaminase | 2-Oxoglutarate + L-valine <-> 3-methyl-2-oxobutanoate + L-glutamate | cytosol | 2.6.1.42, 2.6.1.6 | 857141.3.584_18.peg | -
ILETA: Isoleucine Transaminase | 2-Oxoglutarate + L-isoleucine <-> 3-methyl-2-oxopentanoate + L-glutamate | cytosol | 2.6.1.42 | 857141.3.584_18.peg | -
OIVD3: 2-oxoisovalerate dehydrogenase (acylating; 3-methyl-2-oxopentanoate) | 3-methyl-2-oxopentanoate + CoA + NAD+ -> 2-methylbutanoyl-CoA(4-) + CO2 + NADH | cytosol | 1.2.1.25 | - | -
ACOAD20: (S)-2-methylbutanoyl-CoA:oxygen 2,3-oxidoreductase | 2 2-methylbutanoyl-CoA(4-) + O2 -> 2 2-methylcrotonoyl-CoA(4-) + 2 H2O | cytosol | 1.3.8.1 | SMU52_RS06835 | -
LEUTA: Leucine Transaminase | 2-Oxoglutarate + L-leucine <-> 4-methyl-2-oxopentanoate + L-glutamate | cytosol | 2.6.1.42, 2.6.1.6, 2.6.1.67 | 857141.3.584_18.peg | -
OIVD1r: 2-oxoisovalerate dehydrogenase (acylating; 4-methyl-2-oxopentaoate) | 4-methyl-2-oxopentanoate + CoA + NAD+ <-> CO2 + Isovaleryl-CoA + NADH | cytosol | 1.2.1.25 | - | -
IPMD2: (2R,3S)-3-methylmalate:NAD+ oxidoreductase | D-erythro-3-Methylmalate + NAD+ -> 2-Oxobutanoate + CO2 + NADH | cytosol | - | 857141.3.26.peg | -
ACHBPL: (S)-2-Aceto-2-hydroxybutanoate pyruvate-lyase (carboxylating) | 2-Oxobutanoate + Hydroxy ethyl Thiamin diphosphate <-> (S)-2-Aceto-2-hydroxybutanoate + Thiamine diphosphate | cytosol | 2.2.1.6 | 857141.3.701_6.peg or 857141.3.702_7.peg | -
2AHBUTI: (S)-2-Aceto-2-hydroxybutanoate isomerase | (S)-2-Aceto-2-hydroxybutanoate <-> (R)-3-Hydroxy-3-methyl-2-oxopentanoate | cytosol | 1.1.1.86, 5.4.99.3 | (SMU52_RS06135 or ilvC [WP_002262760.1]) or (SMU52_RS06135 or ilvC [WP_002262760.1]) | -
23DHMPO: (R)-2,3-Dihydroxy-3-methylpentanoate:NADP+ oxidoreductase | (R)-2,3-Dihydroxy-3-methylpentanoate + NADP+ <-> (R)-3-Hydroxy-3-methyl-2-oxopentanoate + H+ + NADPH | cytosol | 1.1.1.86 | (ilvC [WP_002262760.1] or SMU52_RS06135) or (SMU52_RS06135 or ilvC [WP_002262760.1]) | -
KARA2: ketol-acid reductoisomerase (2-Acetolactate) | (S)-2-Aceto-2-hydroxybutanoate + H+ + NADPH <-> (R)-2,3-Dihydroxy-3-methylpentanoate + NADP+ | cytosol | 1.1.1.86 | 857141.3.703.peg | -
DHAD2: Dihydroxy-acid dehydratase (2,3-dihydroxy-3-methylpentanoate) | (R)-2,3-Dihydroxy-3-methylpentanoate -> 3-methyl-2-oxopentanoate + H2O | cytosol | 4.2.1.9 | 857141.3.62.peg | -
ACLS_a: pyruvatethiamin diphosphate acetaldehydetransferase | H+ + Pyruvate + Thiamine diphosphate -> CO2 + Hydroxy ethyl Thiamin diphosphate | cytosol | 2.2.1.6 | ((SMU52_RS06140 or ilvN [WP_002262761.1]) and SMU52_RS06145) or SMU52_RS08275 or (SMU52_RS08145 and SMU52_RS08150) or (WP_002279606.1 or I6L88_RS07820 [WP_002262762.1]) | -
ACLS_b: 2-Acetolactate pyruvate-lyase (carboxylating) | (S)-2-Acetolactate + Thiamine diphosphate <-> Hydroxy ethyl Thiamin diphosphate + Pyruvate | cytosol | 2.2.1.6 | 857141.3.701_6.peg or 857141.3.702_7.peg | -
ACLS: acetolactate synthase | H+ + 2 Pyruvate -> (S)-2-Acetolactate + CO2 | cytosol | 2.2.1.6 | WP_002279606.1 or I6L88_RS07820 [WP_002262762.1] | -
ALACI: (S)-2-Acetolactate isomerase | (S)-2-Acetolactate <-> 2-Oxo-3-hydroxyisovalerate | cytosol | 5.4.99.3, 1.1.1.86 | 857141.3.703.peg | -
KARA3: ketol-acid reductoisomerase (2,3-dihydroxy-3-methylbutanoate) | (R)-2,3-Dihydroxy-3-methylbutanoate + NADP+ <-> 2-Oxo-3-hydroxyisovalerate + H+ + NADPH | cytosol | 1.1.1.86 | 857141.3.703.peg | -
KARA1: ketol-acid reductoisomerase (2,3-dihydroxy-3-methylbutanoate) | (R)-2,3-Dihydroxy-3-methylbutanoate + NADP+ <-> (S)-2-Acetolactate + H+ + NADPH | cytosol | 1.1.1.86 | 857141.3.703.peg | -
LPAMS: Lipoamide synthase | S-Acetyldihydrolipoamide + Thiamine diphosphate -> Hydroxy ethyl Thiamin diphosphate + lipoamide | cytosol | 1.2.4.1 | SMU52_RS08150 and SMU52_RS08145 | -
IPMDr: 3-isopropylmalate dehydrogenase (EC 1.1.1.85) | 3-Carboxy-2-hydroxy-4-methylpentanoate + NAD+ <-> 3-Carboxy-4-methyl-2-oxopentanoate + H+ + NADH | cytosol | 1.1.1.85 | 857141.3.26.peg | -
OMCDC: 2-Oxo-4-methyl-3-carboxypentanoate decarboxylation | 3-Carboxy-4-methyl-2-oxopentanoate + H+ -> 4-methyl-2-oxopentanoate + CO2 | cytosol | 1.1.1.85 | - | -
IPPMIa: 3-isopropylmalate dehydratase | 3-Carboxy-2-hydroxy-4-methylpentanoate <-> 2-Isopropylmaleate + H2O | cytosol | 4.2.1.33 | 857141.3.27_15.peg or 857141.3.28_16.peg | -
IPPMIb: 2-isopropylmalate hydratase | 2-Isopropylmaleate + H2O <-> 3-Carboxy-3-hydroxy-4-methylpentanoate | cytosol | 4.2.1.33 | 857141.3.27_15.peg or 857141.3.28_16.peg | -